One subsystem of iECO103_1326 (pascalaldo/bigg_models_data), a genome-scale metabolic model of an organism or community that the file does not name: 22 reactions and 31 genes.

- D-Glycerate 2-phosphate <=> H2O + Phosphoenolpyruvate in the cytosol. enolase (EC 4.2.1.11), encoded by ECO103_3322.
- ADP + H+ + Phosphoenolpyruvate => ATP + Pyruvate in the cytosol. pyruvate kinase (EC 2.7.1.40), encoded by ECO103_2044 or ECO103_1819.
- NAD+ + CoA + Pyruvate => NADH + Acetyl-CoA + CO2 in the cytosol. pyruvate dehydrogenase (EC 1.2.1, 1.2.1.51, 1.2.4.1), encoded by ECO103_0114 and ECO103_0115 and ECO103_0116.
- ATP + H2O + Pyruvate => AMP + Phosphate + Phosphoenolpyruvate + 2 H+ in the cytosol. phosphoenolpyruvate synthase (EC 2.7.9.2), encoded by ECO103_1846.
- H2O + D-Glucose 1-phosphate => Phosphate + D-Glucose in the periplasm. Glucose-1-phosphatase (EC 3.1.3.10), encoded by ECO103_1048.
- D-Glycerate 2-phosphate <=> 3-Phospho-D-glycerate in the cytosol. phosphoglycerate mutase (EC 5.4.2.1, 5.4.2.11, 5.4.2.12), encoded by ECO103_4567 or ECO103_5256 or ECO103_0743.
- ATP + 3-Phospho-D-glycerate <=> ADP + 3-Phospho-D-glyceroyl phosphate in the cytosol. phosphoglycerate kinase (EC 2.7.2.3), encoded by ECO103_3501.
- Phosphate + NAD+ + Glyceraldehyde 3-phosphate <=> NADH + H+ + 3-Phospho-D-glyceroyl phosphate in the cytosol. glyceraldehyde-3-phosphate dehydrogenase (EC 1.2.1.12, 1.2.1.59), encoded by ECO103_1965.
- D-Fructose 6-phosphate <=> Glyceraldehyde 3-phosphate + Dihydroxyacetone in the cytosol. fructose 6-phosphate aldolase (EC 4.1.2), encoded by ECO103_0869 or ECO103_4703.
- D-Fructose 1,6-bisphosphate <=> Glyceraldehyde 3-phosphate + Dihydroxyacetone phosphate in the cytosol. fructose-bisphosphate aldolase (EC 4.1.2.13), encoded by ECO103_2573 or ECO103_3500.
- Dihydroxyacetone phosphate <=> Glyceraldehyde 3-phosphate in the cytosol. triose-phosphate isomerase (EC 5.3.1.1), encoded by ECO103_4609.
- D-Fructose 1,6-bisphosphate + H2O => Phosphate + D-Fructose 6-phosphate in the cytosol. fructose-bisphosphatase (EC 3.1.3.11), encoded by ECO103_4603 or ECO103_5028 or ECO103_3510.
- D-Fructose 6-phosphate + ATP => D-Fructose 1,6-bisphosphate + H+ + ADP in the cytosol. phosphofructokinase (EC 2.7.1.11), encoded by ECO103_4612 or ECO103_1915.
- D-Glucose 6-phosphate <=> D-Fructose 6-phosphate in the cytosol. glucose-6-phosphate isomerase (EC 5.3.1.9), encoded by ECO103_4773.
- D-Glucose 6-phosphate + H2O => Phosphate + D-Glucose in the cytosol. glucose-6-phosphate phosphatase (EC 3.1.3.58, 3.1.3.9), encoded by ECO103_0866.
- D-Glucose + ATP => ADP + H+ + D-Glucose 6-phosphate in the cytosol. hexokinase (D-glucose:ATP) (EC 2.7.1.1, 2.7.1.2), encoded by ECO103_2913.
- Glycogen => branching glycogen in the cytosol. 1,4-alpha-glucan branching enzyme (glycogen -> bglycogen) (EC 2.4.1.18), encoded by ECO103_4153.
- Phosphate + branching glycogen => D-Glucose 1-phosphate in the cytosol. glycogen phosphorylase (EC 2.4.1.1), encoded by ECO103_4135.
- H+ + D-Glucose 1-phosphate + ATP => ADPglucose + Diphosphate in the cytosol. glucose-1-phosphate adenylyltransferase (EC 2.7.7.27), encoded by ECO103_4151.
- ADPglucose => Glycogen + H+ + ADP in the cytosol. glycogen synthase (ADPGlc) (EC 2.4.1.21), encoded by ECO103_4150.
- Glycogen + Phosphate => D-Glucose 1-phosphate in the cytosol. glycogen phosphorylase, encoded by ECO103_4135.
- branching glycogen => Glycogen in the cytosol. glycogen debranching enzyme (bglycogen -> glycogen) (EC 2.4.1.18), encoded by ECO103_4152.

Subsystem: Glycolysis/Gluconeogenesis